Toluene degradation - Burkholderia sp. MS455
KEGG pathway buv00623
Organism: Burkholderia sp. MS455 (Prokaryotes > Bacteria > Betaproteobacteria > Burkholderia)
Derived from the reference map by orthology, which does not show that the pathway is active here.
Only part of this genome's gene assignments is listed here.
Class: Metabolism > Xenobiotics biodegradation and metabolism

## Reactions
4-Methylcatechol => 3-Methyl-cis,cis-hexadienedioate. 4-Methylcatechol + Oxygen <=> 3-Methyl-cis,cis-hexadienedioate (R05299, EC 1.13.11.1). Catalysed by catechol 1,2-dioxygenase: catA (FPJ27_02655), catA (FPJ27_07650).
3-Chloro-2-methyldienelactone => 3-Chloro-2-methylmaleylacetate. 3-Chloro-2-methyldienelactone + H2O <=> 3-Chloro-2-methylmaleylacetate (R09220, EC 3.1.1.45). Catalysed by carboxymethylenebutenolidase: FPJ27_01230, FPJ27_20765.
2-Chloro-5-methyl-cis-dienelactone => 2-Chloro-5-methylmaleylacetate. 2-Chloro-5-methyl-cis-dienelactone + H2O <=> 2-Chloro-5-methylmaleylacetate (R09222, EC 3.1.1.45). Catalysed by carboxymethylenebutenolidase: FPJ27_01230, FPJ27_20765.
